A KEGG organism pathway
Organism: Staphylococcus aureus subsp. aureus NCTC8325 (Prokaryotes > Bacteria > Bacilli > Staphylococcus)
Genes are placed on KEGG's reference pathway by orthology. The organism may not use every step.

## Reaction sequence 1
(1) Acetyl-[acyl-carrier protein] + Malonyl-[acyl-carrier protein] => Acetoacetyl-[acp]. Acetyl-[acyl-carrier protein] + Malonyl-[acyl-carrier protein] <=> Acetoacetyl-[acp] + CO2 + Acyl-carrier protein (R04355, EC 2.3.1.179). Catalysed by 3-oxoacyl-[acyl-carrier-protein] synthase II: SAOUHSC_00921.
(2) Acetoacetyl-[acp] => (3R)-3-Hydroxybutanoyl-[acyl-carrier protein]. (3R)-3-Hydroxybutanoyl-[acyl-carrier protein] + NADP+ <=> Acetoacetyl-[acp] + NADPH + H+ (R04533, EC 1.1.1.100). Catalysed by 3-oxoacyl-[acyl-carrier protein] reductase: SAOUHSC_01199, SAOUHSC_01257.
(3) (3R)-3-Hydroxybutanoyl-[acyl-carrier protein] => But-2-enoyl-[acyl-carrier protein]. (3R)-3-Hydroxybutanoyl-[acyl-carrier protein] <=> But-2-enoyl-[acyl-carrier protein] + H2O (R04428, EC 4.2.1.59). Catalysed by 3-hydroxyacyl-[acyl-carrier-protein] dehydratase: fabZ (SAOUHSC_02336).
(4) But-2-enoyl-[acyl-carrier protein] => Butyryl-[acp]. Butyryl-[acp] + NAD+ <=> But-2-enoyl-[acyl-carrier protein] + NADH + H+ (R04429, EC 1.3.1.9). Catalysed by enoyl-[acyl-carrier protein] reductase I: SAOUHSC_00947. Alternatively: Butyryl-[acp] + NADP+ <=> But-2-enoyl-[acyl-carrier protein] + NADPH + H+ (R04430, EC 1.3.1.10). Catalysed by enoyl-[acyl-carrier protein] reductase I: SAOUHSC_00947.
(5) Butyryl-[acp] + Malonyl-[acyl-carrier protein] => 3-Oxohexanoyl-[acp]. Butyryl-[acp] + Malonyl-[acyl-carrier protein] <=> 3-Oxohexanoyl-[acp] + CO2 + Acyl-carrier protein (R04952, EC 2.3.1.179). Catalysed by 3-oxoacyl-[acyl-carrier-protein] synthase II: SAOUHSC_00921.
(6) 3-Oxohexanoyl-[acp] => (3R)-3-Hydroxyhexanoyl-[acyl-carrier protein]. (3R)-3-Hydroxyhexanoyl-[acyl-carrier protein] + NADP+ <=> 3-Oxohexanoyl-[acp] + NADPH + H+ (R04953, EC 1.1.1.100). Catalysed by 3-oxoacyl-[acyl-carrier protein] reductase: SAOUHSC_01199, SAOUHSC_01257.
(7) (3R)-3-Hydroxyhexanoyl-[acyl-carrier protein] => trans-Hex-2-enoyl-[acp]. (3R)-3-Hydroxyhexanoyl-[acyl-carrier protein] <=> trans-Hex-2-enoyl-[acp] + H2O (R04954, EC 4.2.1.59). Catalysed by 3-hydroxyacyl-[acyl-carrier-protein] dehydratase: fabZ.
(8) trans-Hex-2-enoyl-[acp] => Hexanoyl-[acp]. Hexanoyl-[acp] + NAD+ <=> trans-Hex-2-enoyl-[acp] + NADH + H+ (R04955, EC 1.3.1.9). Catalysed by enoyl-[acyl-carrier protein] reductase I: SAOUHSC_00947. Alternatively: Hexanoyl-[acp] + NADP+ <=> trans-Hex-2-enoyl-[acp] + NADPH + H+ (R04956, EC 1.3.1.10). Catalysed by enoyl-[acyl-carrier protein] reductase I: SAOUHSC_00947.
(9) Hexanoyl-[acp] + Malonyl-[acyl-carrier protein] => 3-Oxooctanoyl-[acp]. Hexanoyl-[acp] + Malonyl-[acyl-carrier protein] <=> 3-Oxooctanoyl-[acp] + CO2 + Acyl-carrier protein (R04957, EC 2.3.1.179). Catalysed by 3-oxoacyl-[acyl-carrier-protein] synthase II: SAOUHSC_00921.
(10) 3-Oxooctanoyl-[acp] => (3R)-3-Hydroxyoctanoyl-[acyl-carrier protein]. (3R)-3-Hydroxyoctanoyl-[acyl-carrier protein] + NADP+ <=> 3-Oxooctanoyl-[acp] + NADPH + H+ (R04536, EC 1.1.1.100). Catalysed by 3-oxoacyl-[acyl-carrier protein] reductase: SAOUHSC_01199, SAOUHSC_01257.
(11) (3R)-3-Hydroxyoctanoyl-[acyl-carrier protein] => trans-Oct-2-enoyl-[acp]. (3R)-3-Hydroxyoctanoyl-[acyl-carrier protein] <=> trans-Oct-2-enoyl-[acp] + H2O (R04537, EC 4.2.1.59). Catalysed by 3-hydroxyacyl-[acyl-carrier-protein] dehydratase: fabZ.
(12) trans-Oct-2-enoyl-[acp] => Octanoyl-[acp]. Octanoyl-[acp] + NAD+ <=> trans-Oct-2-enoyl-[acp] + NADH + H+ (R04958, EC 1.3.1.9). Catalysed by enoyl-[acyl-carrier protein] reductase I: SAOUHSC_00947. Alternatively: Octanoyl-[acp] + NADP+ <=> trans-Oct-2-enoyl-[acp] + NADPH + H+ (R04959, EC 1.3.1.10). Catalysed by enoyl-[acyl-carrier protein] reductase I: SAOUHSC_00947.
(13) Octanoyl-[acp] + Malonyl-[acyl-carrier protein] => 3-Oxodecanoyl-[acp]. Octanoyl-[acp] + Malonyl-[acyl-carrier protein] <=> 3-Oxodecanoyl-[acp] + CO2 + Acyl-carrier protein (R04960, EC 2.3.1.179). Catalysed by 3-oxoacyl-[acyl-carrier-protein] synthase II: SAOUHSC_00921.
(14) 3-Oxodecanoyl-[acp] => (3R)-3-Hydroxydecanoyl-[acyl-carrier protein]. (3R)-3-Hydroxydecanoyl-[acyl-carrier protein] + NADP+ <=> 3-Oxodecanoyl-[acp] + NADPH (R04534, EC 1.1.1.100). Catalysed by 3-oxoacyl-[acyl-carrier protein] reductase: SAOUHSC_01199, SAOUHSC_01257.
(15) (3R)-3-Hydroxydecanoyl-[acyl-carrier protein] => trans-Dec-2-enoyl-[acp]. (3R)-3-Hydroxydecanoyl-[acyl-carrier protein] <=> trans-Dec-2-enoyl-[acp] + H2O (R04535, EC 4.2.1.59). Catalysed by 3-hydroxyacyl-[acyl-carrier-protein] dehydratase: fabZ.
(16) trans-Dec-2-enoyl-[acp] => Decanoyl-[acp]. Decanoyl-[acp] + NAD+ <=> trans-Dec-2-enoyl-[acp] + NADH + H+ (R04961, EC 1.3.1.9). Catalysed by enoyl-[acyl-carrier protein] reductase I: SAOUHSC_00947. Alternatively: Decanoyl-[acp] + NADP+ <=> trans-Dec-2-enoyl-[acp] + NADPH + H+ (R04962, EC 1.3.1.10). Catalysed by enoyl-[acyl-carrier protein] reductase I: SAOUHSC_00947.
(17) Decanoyl-[acp] + Malonyl-[acyl-carrier protein] => 3-Oxododecanoyl-[acp]. Decanoyl-[acp] + Malonyl-[acyl-carrier protein] <=> 3-Oxododecanoyl-[acp] + CO2 + Acyl-carrier protein (R04963, EC 2.3.1.179). Catalysed by 3-oxoacyl-[acyl-carrier-protein] synthase II: SAOUHSC_00921.
(18) 3-Oxododecanoyl-[acp] => (3R)-3-Hydroxydodecanoyl-[acyl-carrier protein]. (3R)-3-Hydroxydodecanoyl-[acyl-carrier protein] + NADP+ <=> 3-Oxododecanoyl-[acp] + NADPH + H+ (R04964, EC 1.1.1.100). Catalysed by 3-oxoacyl-[acyl-carrier protein] reductase: SAOUHSC_01199, SAOUHSC_01257.
(19) (3R)-3-Hydroxydodecanoyl-[acyl-carrier protein] => trans-Dodec-2-enoyl-[acp]. (3R)-3-Hydroxydodecanoyl-[acyl-carrier protein] <=> trans-Dodec-2-enoyl-[acp] + H2O (R04965, EC 4.2.1.59). Catalysed by 3-hydroxyacyl-[acyl-carrier-protein] dehydratase: fabZ.
(20) trans-Dodec-2-enoyl-[acp] => Dodecanoyl-[acyl-carrier protein]. Dodecanoyl-[acyl-carrier protein] + NAD+ <=> trans-Dodec-2-enoyl-[acp] + NADH + H+ (R04724, EC 1.3.1.9). Catalysed by enoyl-[acyl-carrier protein] reductase I: SAOUHSC_00947. Alternatively: Dodecanoyl-[acyl-carrier protein] + NADP+ <=> trans-Dodec-2-enoyl-[acp] + NADPH + H+ (R04725, EC 1.3.1.10). Catalysed by enoyl-[acyl-carrier protein] reductase I: SAOUHSC_00947.
(21) Dodecanoyl-[acyl-carrier protein] + Malonyl-[acyl-carrier protein] => 3-Oxotetradecanoyl-[acp]. Dodecanoyl-[acyl-carrier protein] + Malonyl-[acyl-carrier protein] <=> 3-Oxotetradecanoyl-[acp] + CO2 + Acyl-carrier protein (R04726, EC 2.3.1.179). Catalysed by 3-oxoacyl-[acyl-carrier-protein] synthase II: SAOUHSC_00921.
(22) 3-Oxotetradecanoyl-[acp] => (3R)-3-Hydroxytetradecanoyl-[acyl-carrier protein]. (3R)-3-Hydroxytetradecanoyl-[acyl-carrier protein] + NADP+ <=> 3-Oxotetradecanoyl-[acp] + NADPH + H+ (R04566, EC 1.1.1.100). Catalysed by 3-oxoacyl-[acyl-carrier protein] reductase: SAOUHSC_01199, SAOUHSC_01257.
(23) (3R)-3-Hydroxytetradecanoyl-[acyl-carrier protein] => trans-Tetradec-2-enoyl-[acp]. (3R)-3-Hydroxytetradecanoyl-[acyl-carrier protein] <=> trans-Tetradec-2-enoyl-[acp] + H2O (R04568, EC 4.2.1.59). Catalysed by 3-hydroxyacyl-[acyl-carrier-protein] dehydratase: fabZ.
(24) trans-Tetradec-2-enoyl-[acp] => Tetradecanoyl-[acp]. Tetradecanoyl-[acp] + NAD+ <=> trans-Tetradec-2-enoyl-[acp] + NADH + H+ (R04966, EC 1.3.1.9). Catalysed by enoyl-[acyl-carrier protein] reductase I: SAOUHSC_00947. Alternatively: Tetradecanoyl-[acp] + NADP+ <=> trans-Tetradec-2-enoyl-[acp] + NADPH + H+ (R04967, EC 1.3.1.10). Catalysed by enoyl-[acyl-carrier protein] reductase I: SAOUHSC_00947.
(25) Tetradecanoyl-[acp] + Malonyl-[acyl-carrier protein] => 3-Oxohexadecanoyl-[acp]. Tetradecanoyl-[acp] + Malonyl-[acyl-carrier protein] <=> 3-Oxohexadecanoyl-[acp] + CO2 + Acyl-carrier protein (R04968, EC 2.3.1.179). Catalysed by 3-oxoacyl-[acyl-carrier-protein] synthase II: SAOUHSC_00921.
(26) 3-Oxohexadecanoyl-[acp] => (3R)-3-Hydroxypalmitoyl-[acyl-carrier protein]. (3R)-3-Hydroxypalmitoyl-[acyl-carrier protein] + NADP+ <=> 3-Oxohexadecanoyl-[acp] + NADPH + H+ (R04543, EC 1.1.1.100). Catalysed by 3-oxoacyl-[acyl-carrier protein] reductase: SAOUHSC_01199, SAOUHSC_01257.
(27) (3R)-3-Hydroxypalmitoyl-[acyl-carrier protein] => trans-Hexadec-2-enoyl-[acp]. (3R)-3-Hydroxypalmitoyl-[acyl-carrier protein] <=> trans-Hexadec-2-enoyl-[acp] + H2O (R04544, EC 4.2.1.59). Catalysed by 3-hydroxyacyl-[acyl-carrier-protein] dehydratase: fabZ.
(28) trans-Hexadec-2-enoyl-[acp] => Hexadecanoyl-[acp]. Hexadecanoyl-[acp] + NAD+ <=> trans-Hexadec-2-enoyl-[acp] + NADH + H+ (R04969, EC 1.3.1.9). Catalysed by enoyl-[acyl-carrier protein] reductase I: SAOUHSC_00947. Alternatively: Hexadecanoyl-[acp] + NADP+ <=> trans-Hexadec-2-enoyl-[acp] + NADPH + H+ (R04970, EC 1.3.1.10). Catalysed by enoyl-[acyl-carrier protein] reductase I: SAOUHSC_00947.

## Reaction sequence 2 (genes listed for only part of it)
(1) Acetyl-CoA => Malonyl-CoA. ATP + Acetyl-CoA + HCO3- <=> ADP + Orthophosphate + Malonyl-CoA (R00742, EC 6.4.1.2). Catalysed by acetyl-CoA carboxylase, biotin carboxylase subunit: SAOUHSC_01623, SAOUHSC_01709; acetyl-CoA carboxylase carboxyl transferase subunit alpha: SAOUHSC_01808; acetyl-CoA carboxylase carboxyl transferase subunit beta: SAOUHSC_01809; acetyl-CoA carboxylase biotin carboxyl carrier protein: SAOUHSC_01624, SAOUHSC_01710.
(2) Malonyl-CoA => Malonyl-[acyl-carrier protein]. Malonyl-CoA + Acyl-carrier protein <=> CoA + Malonyl-[acyl-carrier protein] (R01626, EC 2.3.1.39). Catalysed by [acyl-carrier-protein] S-malonyltransferase: SAOUHSC_01198.
(3) From the substrate of step 1: Acetyl-CoA => Acetyl-[acyl-carrier protein]. Reaction R01624. No gene is listed for this step.
(4) Acetyl-[acyl-carrier protein] + Malonyl-[acyl-carrier protein] => Acetoacetyl-[acp]. Reaction R04355 (SAOUHSC_00921), as in step 1 of reaction sequence 1.
Alternative to steps 3-4: Acetyl-CoA + Malonyl-[acyl-carrier protein] => Acetoacetyl-[acp]. Acetyl-CoA + Malonyl-[acyl-carrier protein] <=> Acetoacetyl-[acp] + CoA + CO2 (R10707, EC 2.3.1.180). Catalysed by 3-oxoacyl-[acyl-carrier-protein] synthase III: SAOUHSC_00920.

## Further reactions
(S)-3-Hydroxyhexadecanoyl-CoA <=> 3-Oxopalmitoyl-CoA. (S)-3-Hydroxyhexadecanoyl-CoA + NAD+ <=> 3-Oxopalmitoyl-CoA + NADH + H+ (R04737, EC 1.1.1.35). Catalysed by 3-hydroxyacyl-CoA dehydrogenase: SAOUHSC_00196.
3-Oxopalmitoyl-CoA <=> Tetradecanoyl-CoA + Acetyl-CoA. Tetradecanoyl-CoA + Acetyl-CoA <=> CoA + 3-Oxopalmitoyl-CoA (R03991, EC 2.3.1.16). Catalysed by acetyl-CoA acyltransferase: SAOUHSC_00195.
(S)-3-Hydroxytetradecanoyl-CoA <=> 3-Oxotetradecanoyl-CoA. (S)-3-Hydroxytetradecanoyl-CoA + NAD+ <=> 3-Oxotetradecanoyl-CoA + NADH (R04739, EC 1.1.1.35). Catalysed by 3-hydroxyacyl-CoA dehydrogenase: SAOUHSC_00196.
3-Oxotetradecanoyl-CoA <=> Lauroyl-CoA + Acetyl-CoA. Lauroyl-CoA + Acetyl-CoA <=> CoA + 3-Oxotetradecanoyl-CoA (R03858, EC 2.3.1.16). Catalysed by acetyl-CoA acyltransferase: SAOUHSC_00195.
(S)-3-Hydroxydodecanoyl-CoA <=> 3-Oxododecanoyl-CoA. (S)-3-Hydroxydodecanoyl-CoA + NAD+ <=> 3-Oxododecanoyl-CoA + NADH + H+ (R04741, EC 1.1.1.35). Catalysed by 3-hydroxyacyl-CoA dehydrogenase: SAOUHSC_00196.
3-Oxododecanoyl-CoA <=> Decanoyl-CoA + Acetyl-CoA. Decanoyl-CoA + Acetyl-CoA <=> CoA + 3-Oxododecanoyl-CoA (R04742, EC 2.3.1.16). Catalysed by acetyl-CoA acyltransferase: SAOUHSC_00195.
(S)-Hydroxydecanoyl-CoA <=> 3-Oxodecanoyl-CoA. (S)-Hydroxydecanoyl-CoA + NAD+ <=> 3-Oxodecanoyl-CoA + NADH + H+ (R04743, EC 1.1.1.35). Catalysed by 3-hydroxyacyl-CoA dehydrogenase: SAOUHSC_00196.
3-Oxodecanoyl-CoA <=> Octanoyl-CoA + Acetyl-CoA. Octanoyl-CoA + Acetyl-CoA <=> CoA + 3-Oxodecanoyl-CoA (R03778, EC 2.3.1.16). Catalysed by acetyl-CoA acyltransferase: SAOUHSC_00195.
(S)-3-Hydroxyoctanoyl-CoA <=> 3-Oxooctanoyl-CoA. (S)-3-Hydroxyoctanoyl-CoA + NAD+ <=> 3-Oxooctanoyl-CoA + NADH + H+ (R04745, EC 1.1.1.35). Catalysed by 3-hydroxyacyl-CoA dehydrogenase: SAOUHSC_00196.
3-Oxooctanoyl-CoA <=> Hexanoyl-CoA + Acetyl-CoA. Hexanoyl-CoA + Acetyl-CoA <=> CoA + 3-Oxooctanoyl-CoA (R04747, EC 2.3.1.16). Catalysed by acetyl-CoA acyltransferase: SAOUHSC_00195.
(S)-Hydroxyhexanoyl-CoA <=> 3-Oxohexanoyl-CoA. (S)-Hydroxyhexanoyl-CoA + NAD+ <=> 3-Oxohexanoyl-CoA + NADH + H+ (R04748, EC 1.1.1.35). Catalysed by 3-hydroxyacyl-CoA dehydrogenase: SAOUHSC_00196.
3-Oxohexanoyl-CoA <=> Butanoyl-CoA + Acetyl-CoA. Acetyl-CoA + Butanoyl-CoA <=> CoA + 3-Oxohexanoyl-CoA (R01177, EC 2.3.1.16, 2.3.1.9). Catalysed by acetyl-CoA C-acetyltransferase: SAOUHSC_00336, SAOUHSC_00558; acetyl-CoA acyltransferase: SAOUHSC_00195.
(S)-3-Hydroxybutanoyl-CoA <=> Acetoacetyl-CoA. (S)-3-Hydroxybutanoyl-CoA + NAD+ <=> Acetoacetyl-CoA + NADH + H+ (R01975, EC 1.1.1.35). Catalysed by 3-hydroxyacyl-CoA dehydrogenase: SAOUHSC_00196.
Acetoacetyl-CoA <=> Acetyl-CoA. 2 Acetyl-CoA <=> CoA + Acetoacetyl-CoA (R00238, EC 2.3.1.16, 2.3.1.9). Catalysed by acetyl-CoA C-acetyltransferase: SAOUHSC_00336, SAOUHSC_00558; acetyl-CoA acyltransferase: SAOUHSC_00195.
Hexadecanoic acid => Palmitoyl-CoA. ATP + Hexadecanoic acid + CoA <=> AMP + Palmitoyl-CoA + Diphosphate (R01280, EC 6.2.1.3). Catalysed by long-chain-fatty-acid---CoA ligase: SAOUHSC_00198.
Hexadecanoyl-[acp] => 3-Oxostearoyl-[acp]. Hexadecanoyl-[acp] + Malonyl-[acyl-carrier protein] <=> 3-Oxostearoyl-[acp] + Acyl-carrier protein + CO2 (R07762, EC 2.3.1.179). Catalysed by 3-oxoacyl-[acyl-carrier-protein] synthase II: SAOUHSC_00921.
3-Oxostearoyl-[acp] => (3R)-3-Hydroxyoctadecanoyl-[acyl-carrier protein]. 3-Oxostearoyl-[acp] + NADPH + H+ <=> (3R)-3-Hydroxyoctadecanoyl-[acyl-carrier protein] + NADP+ (R07763, EC 1.1.1.100). Catalysed by 3-oxoacyl-[acyl-carrier protein] reductase: SAOUHSC_01199, SAOUHSC_01257.
(3R)-3-Hydroxyoctadecanoyl-[acyl-carrier protein] => (2E)-Octadecenoyl-[acp]. (3R)-3-Hydroxyoctadecanoyl-[acyl-carrier protein] <=> (2E)-Octadecenoyl-[acp] + H2O (R07764, EC 2.3.1.-, 4.2.1.-). Catalysed by 3-hydroxyacyl-[acyl-carrier-protein] dehydratase: fabZ.
(2E)-Octadecenoyl-[acp] => Octadecanoyl-[acyl-carrier protein]. (2E)-Octadecenoyl-[acp] + NADH + H+ <=> Octadecanoyl-[acyl-carrier protein] + NAD+ (R07765, EC 1.3.1.9). Catalysed by enoyl-[acyl-carrier protein] reductase I: SAOUHSC_00947.

The pathway described above: Fatty acid metabolism - Staphylococcus aureus subsp. aureus NCTC8325
KEGG pathway sao01212
Class: Pathway map

## Modules complete in this genome
beta-Oxidation, acyl-CoA synthesis (M00086)
Fatty acid biosynthesis, initiation (M00082)
Fatty acid biosynthesis, elongation (M00083)
